AGORA 1.03 Mitsuokella multacida DSM 20544: Fructose and mannose metabolism
Organism: Mitsuokella multacida DSM 20544
9 reactions and 10 genes.

reaction | equation | compartment | EC | gene rule | PMID
FBA2: D-Fructose 1-Phosphate D-Glyceraldehyde-3-Phosphate-Lyase | D-Fructose 1-phosphate <=> Dihydroxyacetone phosphate + D-Glyceraldehyde | cytosol | 4.1.2.13 | 500635.8.peg.244 or 500635.8.peg.771 | -
RMPA: Rhamnulose-1-phosphate aldolase | L-Rhamnulose 1-phosphate <=> Dihydroxyacetone phosphate + (S)-lactaldehyde | cytosol | 4.1.2.19 | 500635.8.peg.1518 | -
HEX7: Hexokinase (D-Fructose:ATP) | ATP + D-Fructose => ADP + D-Fructose 6-phosphate + H+ | cytosol | 2.7.1.1, 2.7.1.4 | - | -
M1PD: mannitol-1-phosphate 5-dehydrogenase | D-Mannitol 1-phosphate + NAD+ <=> D-Fructose 6-phosphate + H+ + NADH | cytosol | 1.1.1.17 | 500635.8.peg.834 | -
MAN6PI: Mannose-6-Phosphate Isomerase | D-Mannose 6-phosphate <=> D-Fructose 6-phosphate | cytosol | 5.3.1.8 | 500635.8.peg.1511 | -
SBTPD: sorbitol-6-phosphate dehydrogenase | NAD+ + D-Sorbitol 6-phosphate <=> D-Fructose 6-phosphate + H+ + NADH | cytosol | 1.1.1.140 | 500635.8.peg.443 | -
PMANM: Phosphomannomutase | D-Mannose 1-phosphate <=> D-Mannose 6-phosphate | cytosol | 5.4.2.8 | 500635.8.peg.374 or 500635.8.peg.586 | -
RMI: L-rhamnose isomerase | L-Rhamnose <=> L-Rhamnulose | cytosol | 5.3.1.14 | 500635.8.peg.1517 | -
RMK: rhamnulokinase | ATP + L-Rhamnulose => ADP + H+ + L-Rhamnulose 1-phosphate | cytosol | 2.7.1.5 | 500635.8.peg.1516 | -

Genes: 500635.8.peg.244, 500635.8.peg.771, 500635.8.peg.834, 500635.8.peg.1511, 500635.8.peg.374, 500635.8.peg.586, 500635.8.peg.1517, 500635.8.peg.1516, 500635.8.peg.1518, 500635.8.peg.443